GCA_000024945.1 (dienerlab/2026_strain_course): mupirocin biosynthesis
Organism: an organism or community that the file does not name
3 reactions and 2 genes.

1. Malonyl-CoA:[acyl-carrier-protein] S-malonyltransferase, EC 2.3.1.39
   Malonyl-CoA + ACP → CoA + Malonyl-acyl-carrierprotein-  (cytosol)
   Genes: CP001820_1_700

2. malonyl-[acyl-carrier-protein] carboxy-lyase, EC 2.3.1.-, 2.3.1.41, 4.1.1.-
   H+ + Malonyl-acyl-carrierprotein- → CO2 + Acetyl-ACP  (cytosol)

3. dTDP-4-amino-4,6-dideoxy-D-glucose acetyltransferase, EC 2.3.1.39
   Acetyl-CoA + dTDP-4-amino-4,6-dideoxy-D-galactose → H+ + CoA + dTDP-4-acetamido-4,6-dideoxy-D-galactose  (cytosol)
   Genes: CP001820_1_1019 or CP001820_1_700

Genes: CP001820_1_700, CP001820_1_1019